MGYG000316425.gff (ParkinsonLab/ChickenGIT_modeling): Porphyrin and chlorophyll metabolism
Organism: an organism or community that the file does not name
13 reactions.
The model file names no subsystems; reactions are grouped by the subsystem or pathway that their identifiers have in BiGG, VMH, KEGG or MetaCyc, so a group may be only a fragment of its pathway.

1. 5-aminolevulinate hydro-lyase (adding 5-aminolevulinate and cyclizing; porphobilinogen-forming) (rxn00029_c0), EC 4.2.1.24
   2 5-Aminolevulinate → 2 H2O + H+ + Porphobilinogen  (cytosol)

2. porphobilinogen:(4-[2-carboxyethyl]-3-[carboxymethyl]pyrrol-2-yl)methyltransferase (hydrolysing) (rxn00060_c0), EC 2.5.1.61, 4.3.1.8
   H2O + 4 Porphobilinogen → 4 NH3 + Hydroxymethylbilane  (cytosol)

3. Hydroxymethylbilane hydro-lyase(cyclizing) (rxn02264_c0), EC 4.2.1.75
   Hydroxymethylbilane ⇌ H2O + UroporphyrinogenIII  (cytosol)

4. S-Adenosyl-L-methionine:uroporphyrin-III C-methyltransferase (rxn02287_c0), EC 2.1.1.107
   2 S-Adenosyl-L-methionine + UroporphyrinogenIII ⇌ H+ + 2 S-Adenosyl-homocysteine + Precorrin 2  (cytosol)

5. Uroporphyrinogen-III carboxy-lyase (rxn02288_c0), EC 4.1.1.37
   4 H+ + UroporphyrinogenIII → 4 CO2 + CoproporphyrinogenIII  (cytosol)

6. coproporphyrinogen-III:S-adenosyl-L-methionine oxidoreductase(decarboxylating) (rxn04704_c0), EC 1.3.98.3
   2 S-Adenosyl-L-methionine + CoproporphyrinogenIII → 2 L-Methionine + 2 CO2 + ProtoporphyrinogenIX + 2 5'-Deoxyadenosine  (cytosol)

7. protoheme ferro-lyase (protoporphyrin-forming) (rxn00224_c0), EC 4.99.1.1
   Fe2+ + Protoporphyrin ⇌ 2 H+ + Heme  (cytosol)

8. Nicotinate-nucleotide:dimethylbenzimidazole phospho-D-ribosyltransferase (rxn02897_c0), EC 2.4.2.21
   Nicotinate ribonucleotide + Dimethylbenzimidazole ⇌ H+ + Niacin + alpha-Ribazole 5'-phosphate  (cytosol)

9. alpha-ribazole 5-phosphate phosphatase (rxn03150_c0), EC 3.1.3.73
   H2O + alpha-Ribazole 5'-phosphate → Phosphate + alpha-Ribazole  (cytosol)

10. Adenosylcobalamin 5'-phosphate synthase (rxn03538_c0), EC 2.7.8.26
   alpha-Ribazole + Adenosylcobinamide-GDP ⇌ H+ + Calomide + GMP  (cytosol)

11. ATP:cobinamide Cobeta-adenosyltransferase (rxn05029_c0), EC 2.5.1.17
   ATP + Cobinamide ⇌ Triphosphate + Adenosyl cobinamide  (cytosol)

12. Adenosyl cobinamide kinase (rxn03536_c0), EC 2.7.1.156
   ATP + Adenosyl cobinamide → ADP + H+ + Adenosyl cobinamide phosphate  (cytosol)

13. Adenosyl cobinamide phosphate guanyltransferase (rxn03537_c0), EC 2.7.7.62
   GTP + Adenosyl cobinamide phosphate ⇌ PPi + Adenosylcobinamide-GDP  (cytosol)